# Galactose metabolism - Xanthomonas campestris pv. campestris 8004
KEGG pathway xcb00052
Organism: Xanthomonas campestris pv. campestris 8004 (Prokaryotes > Bacteria > other Gammaproteobacteria > Xanthomonas)
The steps and any description are KEGG's general ones. This genome's genes are matched to them by orthology.
Class: Metabolism > Carbohydrate metabolism

Galactonate degradation, De Ley-Doudoroff pathway, galactonate => glycerate-3P (module M00552, complete in this genome):
1) D-Galactonate => 2-Dehydro-3-deoxy-D-galactonate. D-Galactonate <=> 2-Dehydro-3-deoxy-D-galactonate + H2O (R03033, EC 4.2.1.6). Catalysed by galactonate dehydratase: XC_2488.
2) 2-Dehydro-3-deoxy-D-galactonate => 2-Dehydro-3-deoxy-6-phospho-D-galactonate. ATP + 2-Dehydro-3-deoxy-D-galactonate <=> ADP + 2-Dehydro-3-deoxy-6-phospho-D-galactonate (R03387, EC 2.7.1.58). Catalysed by 2-dehydro-3-deoxygalactonokinase: XC_2490.
3) 2-Dehydro-3-deoxy-6-phospho-D-galactonate => D-Glyceraldehyde 3-phosphate. 2-Dehydro-3-deoxy-6-phospho-D-galactonate <=> Pyruvate + D-Glyceraldehyde 3-phosphate (R01064, EC 4.1.2.21). Catalysed by 2-dehydro-3-deoxyphosphogalactonate aldolase: XC_2487.
4) D-Glyceraldehyde 3-phosphate => 3-Phospho-D-glyceroyl phosphate. D-Glyceraldehyde 3-phosphate + Orthophosphate + NAD+ <=> 3-Phospho-D-glyceroyl phosphate + NADH + H+ (R01061, EC 1.2.1.12). Catalysed by glyceraldehyde 3-phosphate dehydrogenase (phosphorylating): XC_0972.
5) 3-Phospho-D-glyceroyl phosphate => 3-Phospho-D-glycerate. ATP + 3-Phospho-D-glycerate <=> ADP + 3-Phospho-D-glyceroyl phosphate (R01512, EC 2.7.2.3). Catalysed by phosphoglycerate kinase: XC_0976.

UDP-Galf biosynthesis, UDP-Glc => UDP-Galf (module M01004, complete in this genome):
1) UDP-glucose <=> UDP-alpha-D-galactose (R00291, EC 5.1.3.2). Catalysed by UDP-glucose 4-epimerase: XC_3767.
2) UDP-alpha-D-galactose <=> UDP-alpha-D-galactofuranose (R00505, EC 5.4.99.9). Catalysed by UDP-galactopyranose mutase: XC_3769.

Further reactions:
- D-Galactose <=> alpha-D-Galactose (R10619, EC 5.1.3.3). Catalysed by aldose 1-epimerase: XC_3050.
- D-Tagatose 6-phosphate <=> D-Tagatose 1,6-bisphosphate. D-Tagatose 6-phosphate + ATP <=> D-Tagatose 1,6-bisphosphate + ADP (R03236, EC 2.7.1.11). Catalysed by ATP-dependent phosphofructokinase / diphosphate-dependent phosphofructokinase: XC_0872.
- D-Galactose => D-Galactono-1,4-lactone. D-Galactose + NAD+ <=> D-Galactono-1,4-lactone + NADH + H+ (R01094, EC 1.1.1.48). Catalysed by D-galactose 1-dehydrogenase: XC_3491.
- D-Galactose => D-Galactono-1,4-lactone. D-Galactose + NADP+ <=> D-Galactono-1,4-lactone + NADPH + H+ (R01097, EC 1.1.1.48). Catalysed by D-galactose 1-dehydrogenase: XC_3491.
- Lactose => alpha-D-Glucose + D-Galactose. Lactose + H2O <=> alpha-D-Glucose + D-Galactose (R01678, EC 3.2.1.23). Catalysed by beta-galactosidase: XC_2985, XC_4208.
- alpha-D-Glucose <=> alpha-D-Glucose 6-phosphate. ATP + alpha-D-Glucose <=> ADP + alpha-D-Glucose 6-phosphate (R01786, EC 2.7.1.2). Catalysed by glucokinase: XC_1976, XC_1166, XC_1223.
- Galactan => D-Galactose. Galactan + H2O <=> D-Galactose + Galactan (R01105, EC 3.2.1.23). Catalysed by beta-galactosidase: XC_2985, XC_4208; beta-galactosidase: XC_1214.
- Sucrose => D-Glucose + D-Fructose. Sucrose + H2O <=> D-Fructose + D-Glucose (R00801, EC 3.2.1.20). Catalysed by alpha-glucosidase: XC_1642, XC_1645, XC_1002.
- D-Glucose 1-phosphate <=> UDP-glucose. UTP + D-Glucose 1-phosphate <=> Diphosphate + UDP-glucose (R00289, EC 2.7.7.9). Catalysed by UTP--glucose-1-phosphate uridylyltransferase: XC_1930.
- D-Glucose 1-phosphate <=> alpha-D-Glucose 6-phosphate (R00959, EC 5.4.2.2). Catalysed by phosphomannomutase / phosphoglucomutase: phosphoglucomutase (XC_3608), XC_3941.

Modules complete in this genome:
- Galactonate degradation, De Ley-Doudoroff pathway, galactonate => glycerate-3P (M00552)
- UDP-Galf biosynthesis, UDP-Glc => UDP-Galf (M01004)
